# Histidine metabolism - Paenibacillus sp. JNUCC32
KEGG pathway pajn00340
Organism: Paenibacillus sp. JNUCC32 (Prokaryotes > Bacteria > Bacilli > Paenibacillus)
Derived from the reference map by orthology, which does not show that the pathway is active here.
Only part of this genome's gene assignments is listed here.
Class: Metabolism > Amino acid metabolism

[Histidine biosynthesis, PRPP => histidine (module M00026, complete in this genome)]
1) 5-Phospho-alpha-D-ribose 1-diphosphate <=> 1-(5-Phospho-D-ribosyl)-ATP. 1-(5-Phospho-D-ribosyl)-ATP + Diphosphate <=> ATP + 5-Phospho-alpha-D-ribose 1-diphosphate (R01071, EC 2.4.2.17). Catalysed by ATP phosphoribosyltransferase regulatory subunit: JNUCC32_24340.
2) 1-(5-Phospho-D-ribosyl)-ATP => Phosphoribosyl-AMP. 1-(5-Phospho-D-ribosyl)-ATP + H2O <=> Phosphoribosyl-AMP + Diphosphate (R04035, EC 3.6.1.31). Catalysed by phosphoribosyl-AMP cyclohydrolase / phosphoribosyl-ATP pyrophosphohydrolase: JNUCC32_24305.
3) Phosphoribosyl-AMP => 5-(5-Phospho-D-ribosylaminoformimino)-1-(5-phosphoribosyl)-imidazole-4-carboxamide. Phosphoribosyl-AMP + H2O <=> 5-(5-Phospho-D-ribosylaminoformimino)-1-(5-phosphoribosyl)-imidazole-4-carboxamide (R04037, EC 3.5.4.19). Catalysed by phosphoribosyl-AMP cyclohydrolase / phosphoribosyl-ATP pyrophosphohydrolase: JNUCC32_24305.
4) 5-(5-Phospho-D-ribosylaminoformimino)-1-(5-phosphoribosyl)-imidazole-4-carboxamide <=> N-(5'-Phospho-D-1'-ribulosylformimino)-5-amino-1-(5''-phospho-D-ribosyl)-4-imidazolecarboxamide (R04640, EC 5.3.1.16). Catalysed by phosphoribosylformimino-5-aminoimidazole carboxamide ribotide isomerase: hisA (JNUCC32_24315).
5) N-(5'-Phospho-D-1'-ribulosylformimino)-5-amino-1-(5''-phospho-D-ribosyl)-4-imidazolecarboxamide => D-erythro-1-(Imidazol-4-yl)glycerol 3-phosphate. N-(5'-Phospho-D-1'-ribulosylformimino)-5-amino-1-(5''-phospho-D-ribosyl)-4-imidazolecarboxamide + L-Glutamine <=> D-erythro-1-(Imidazol-4-yl)glycerol 3-phosphate + 1-(5'-Phosphoribosyl)-5-amino-4-imidazolecarboxamide + L-Glutamate (R04558, EC 4.3.2.10). Catalysed by imidazole glycerol-phosphate synthase subunit HisF: hisF (JNUCC32_24310); imidazole glycerol-phosphate synthase subunit HisH: hisH (JNUCC32_24320).
6) D-erythro-1-(Imidazol-4-yl)glycerol 3-phosphate => 3-(Imidazol-4-yl)-2-oxopropyl phosphate. Reaction R03457.
7) 3-(Imidazol-4-yl)-2-oxopropyl phosphate <=> L-Histidinol phosphate. L-Histidinol phosphate + 2-Oxoglutarate <=> 3-(Imidazol-4-yl)-2-oxopropyl phosphate + L-Glutamate (R03243, EC 2.6.1.9). Catalysed by histidinol-phosphate aminotransferase: JNUCC32_12260.
8) L-Histidinol phosphate => L-Histidinol. L-Histidinol phosphate + H2O <=> L-Histidinol + Orthophosphate (R03013, EC 3.1.3.15). Catalysed by histidinol-phosphatase (PHP family): JNUCC32_29820.
9) L-Histidinol => L-Histidinal. L-Histidinol + NAD+ <=> L-Histidinal + NADH + H+ (R03012, EC 1.1.1.23). Catalysed by histidinol dehydrogenase: hisD (JNUCC32_24330).
10) L-Histidinal => L-Histidine. L-Histidinal + H2O + NAD+ <=> L-Histidine + NADH + H+ (R01163, EC 1.1.1.23). Catalysed by histidinol dehydrogenase: hisD.

[Further reactions]
- Imidazole-4-acetaldehyde => Imidazole-4-acetate. Imidazole-4-acetaldehyde + NAD+ + H2O <=> Imidazole-4-acetate + NADH + H+ (R04065, EC 1.2.1.3). Catalysed by aldehyde dehydrogenase (NAD+): JNUCC32_29810.

[Modules complete in this genome]
- Histidine biosynthesis, PRPP => histidine (M00026)
